One subsystem of SRR9274663.asm1 (Gibbons-Lab/2021_microbiome_course_data), a genome-scale metabolic model of an organism or community that the file does not name: 104 reactions and 17 genes.
The model file names no subsystems; reactions are grouped by the subsystem or pathway that their identifiers have in BiGG, VMH, KEGG or MetaCyc, so a group may be only a fragment of its pathway.

1. 2-acyl-glycerophospho-ethanolamine acyltransferase (n-C14:0)
   2-Acyl-sn-glycero-3-phosphoethanolamine (n-C14:0) + ATP + Tetradecanoate (n-C14:0) => AMP + Phosphatidylethanolamine (ditetradecanoyl, n-C14:0) + Diphosphate  (cytosol)
   Genes: k141_23_57 or k141_33_333
   MetaNetX MNXR94758

2. 2-acyl-glycerophospho-ethanolamine acyltransferase (n-C16:0), EC 2.3.1.40
   2-Acyl-sn-glycero-3-phosphoethanolamine (n-C16:0) + ATP + Hexadecanoate (n-C16:0) => AMP + Phosphatidylethanolamine (dihexadecanoyl, n-C16:0) + Diphosphate  (cytosol)
   Genes: k141_23_57 or k141_33_333
   MetaNetX MNXR94760

3. 2-acyl-glycerophospho-ethanolamine acyltransferase (n-C18:0), EC 2.3.1.40
   2-Acyl-sn-glycero-3-phosphoethanolamine (n-C18:0) + ATP + Octadecanoate (n-C18:0) => AMP + Phosphatidylethanolamine (dioctadecanoyl, n-C18:0) + Diphosphate  (cytosol)
   Genes: k141_23_57 or k141_33_333
   MetaNetX MNXR94762

4. 2-acyl-glycerophospho-ethanolamine acyltransferase (n-C18:1)
   2-Acyl-sn-glycero-3-phosphoethanolamine (n-C18:1) + ATP + Octadecenoate (n-C18:1) => AMP + Phosphatidylethanolamine (dioctadec-11-enoyl, n-C18:1) + Diphosphate  (cytosol)
   Genes: k141_23_57 or k141_33_333
   MetaNetX MNXR94763

5. 2-acyl-glycerophospho-glycerol acyltransferase (n-C18:1)
   2-Acyl-sn-glycero-3-phosphoglycerol (n-C18:1) + ATP + Octadecenoate (n-C18:1) => AMP + Phosphatidylglycerol (dioctadec-11-enoyl, n-C18:1) + Diphosphate  (cytosol)
   Genes: k141_23_57 or k141_33_333
   MetaNetX MNXR94777

6. Acyl-(acyl carrier protein):phosphate acyltransferase (C12:0)
   Dodecanoyl-ACP (n-C12:0ACP) + H+ + Phosphate => Acyl carrier protein + Dodecanoly-phosphate (n-C12:0)  (cytosol)
   Genes: k141_141_151
   MetaNetX MNXR95395

7. Acyl-phosphate:glycerol-3-phosphate acyltransferase (C12:0)
   Dodecanoly-phosphate (n-C12:0) + Glycerol 3-phosphate => 1-dodecanoyl-sn-glycerol 3-phosphate + H+ + Phosphate  (cytosol)
   MetaNetX MNXR95869

8. 1-tetradecanoyl-sn-glycerol 3-phosphate O-acyltransferase (n-C12:0), EC 2.3.1.51
   1-dodecanoyl-sn-glycerol 3-phosphate + Dodecanoyl-ACP (n-C12:0ACP) => Acyl carrier protein + 1,2-didodecanoyl-sn-glycerol 3-phosphate  (cytosol)
   Genes: k141_10_79
   MetaNetX MNXR95558

9. CDP-diacylglycerol synthetase (n-C12:0), EC 2.7.7.41
   CTP + H+ + 1,2-didodecanoyl-sn-glycerol 3-phosphate => CDP-1,2-didodecanoylglycerol + Diphosphate  (cytosol)
   Genes: k141_25_14
   MetaNetX MNXR97154

10. Phosphatidylglycerol synthase (n-C12:0), EC 2.7.8.5
   CDP-1,2-didodecanoylglycerol + Glycerol 3-phosphate => CMP + H+ + Phosphatidylglycerophosphate (didodecanoyl, n-C12:0)  (cytosol)
   MetaNetX MNXR102589

11. Phosphatidylglycerol phosphate phosphatase (n-C14:0), EC 3.1.3.27
   H2O + Phosphatidylglycerophosphate (didodecanoyl, n-C12:0) => Phosphatidylglycerol (didodecanoyl, n-C12:0) + Phosphate  (cytosol)
   Genes: k141_15_47
   MetaNetX MNXR102560

12. Phosphatidylserine syntase (n-C12:0), EC 2.7.8.8
   CDP-1,2-didodecanoylglycerol + L-Serine => CMP + H+ + Phosphatidylserine (didodecanoyl, n-C12:0)  (cytosol)
   Genes: k141_62_45
   MetaNetX MNXR103266

13. Phosphatidylserine decarboxylase (n-C12:0), EC 4.1.1.65
   H+ + Phosphatidylserine (didodecanoyl, n-C12:0) => CO2 + Phosphatidylethanolamine (didodecanoyl, n-C12:0)  (cytosol)
   Genes: k141_62_46
   MetaNetX MNXR103229

14. Acyl-(acyl carrier protein):phosphate acyltransferase (C14:1)
   H+ + Phosphate + Cis-tetradec-7-enoyl-[acyl-carrier protein] (n-C14:1) => Acyl carrier protein + Tetradecanoyl-phosphate (n-C14:1)  (cytosol)
   Genes: k141_141_151
   MetaNetX MNXR95397

15. Acylphosphatase (C14:1)
   H2O + Tetradecanoyl-phosphate (n-C14:1) => 2 H+ + Phosphate + Tetradecenoate (n-C14:1)  (cytosol)
   MetaNetX MNXR95878

16. 2-acyl-glycerophospho-ethanolamine acyltransferase (n-C14:1)
   2-Acyl-sn-glycero-3-phosphoethanolamine (n-C14:1) + ATP + Tetradecenoate (n-C14:1) => AMP + Phosphatidylethanolamine (ditetradec-7-enoyl, n-C14:1) + Diphosphate  (cytosol)
   Genes: k141_23_57 or k141_33_333
   MetaNetX MNXR94759

17. 2-acyl-glycerophospho-glycerol acyltransferase (n-C14:1)
   2-Acyl-sn-glycero-3-phosphoglycerol (n-C14:1) + ATP + Tetradecenoate (n-C14:1) => AMP + Phosphatidylglycerol (ditetradec-7-enoyl, n-C14:1) + Diphosphate  (cytosol)
   Genes: k141_23_57 or k141_33_333
   MetaNetX MNXR94773

18. Acyl-(acyl carrier protein):phosphate acyltransferase (C16:1)
   H+ + Cis-hexadec-9-enoyl-[acyl-carrier protein] (n-C16:1) + Phosphate => Acyl carrier protein + Hexadecanoyl-phosphate (n-C16:1)  (cytosol)
   Genes: k141_141_151
   MetaNetX MNXR95399

19. Acylphosphatase (C16:1)
   H2O + Hexadecanoyl-phosphate (n-C16:1) => 2 H+ + Hexadecenoate (n-C16:1) + Phosphate  (cytosol)
   MetaNetX MNXR95880

20. 2-acyl-glycerophospho-ethanolamine acyltransferase (n-C16:1)
   2-Acyl-sn-glycero-3-phosphoethanolamine (n-C16:1) + ATP + Hexadecenoate (n-C16:1) => AMP + Phosphatidylethanolamine (dihexadec-9enoyl, n-C16:1) + Diphosphate  (cytosol)
   Genes: k141_23_57 or k141_33_333
   MetaNetX MNXR94761

21. 2-acyl-glycerophospho-glycerol acyltransferase (n-C16:1)
   2-Acyl-sn-glycero-3-phosphoglycerol (n-C16:1) + ATP + Hexadecenoate (n-C16:1) => AMP + Phosphatidylglycerol (dihexadec-9-enoyl, n-C16:1) + Diphosphate  (cytosol)
   Genes: k141_23_57 or k141_33_333
   MetaNetX MNXR94775

22. Diacylglycerol kinase (n-C12:0)
   1,2-Diacyl-sn-glycerol (didodecanoyl, n-C12:0) + ATP => ADP + H+ + 1,2-didodecanoyl-sn-glycerol 3-phosphate  (cytosol)
   Genes: k141_23_43 or k141_29_71
   MetaNetX MNXR97091

23. Diacylglycerol kinase (n-C14:0)
   1,2-Diacyl-sn-glycerol (ditetradecanoyl, n-C14:0) + ATP => ADP + H+ + 1,2-ditetradecanoyl-sn-glycerol 3-phosphate  (cytosol)
   Genes: k141_23_43 or k141_29_71
   MetaNetX MNXR97092

24. CDP-diacylglycerol synthetase (n-C14:0), EC 2.7.7.41
   CTP + H+ + 1,2-ditetradecanoyl-sn-glycerol 3-phosphate => CDP-1,2-ditetradecanoylglycerol + Diphosphate  (cytosol)
   Genes: k141_25_14
   MetaNetX MNXR97155

25. Phosphatidylglycerol synthase (n-C14:0)
   CDP-1,2-ditetradecanoylglycerol + Glycerol 3-phosphate => CMP + H+ + Phosphatidylglycerophosphate (ditetradecanoyl, n-C14:0)  (cytosol)
   MetaNetX MNXR102590

26. Phosphatidylglycerol phosphate phosphatase (n-C14:0)
   H2O + Phosphatidylglycerophosphate (ditetradecanoyl, n-C14:0) => Phosphatidylglycerol (ditetradecanoyl, n-C14:0) + Phosphate  (cytosol)
   Genes: k141_15_47
   MetaNetX MNXR102561

27. Diacylglycerol kinase (n-C14:1)
   1,2-Diacyl-sn-glycerol (ditetradec-7-enoyl, n-C14:1) + ATP => ADP + H+ + 1,2-ditetradec-7-enoyl-sn-glycerol 3-phosphate  (cytosol)
   Genes: k141_23_43
   MetaNetX MNXR97093

28. CDP-diacylglycerol synthetase (n-C14:1), EC 2.7.7.41
   CTP + H+ + 1,2-ditetradec-7-enoyl-sn-glycerol 3-phosphate => CDP-1,2-ditetradec-7-enoylglycerol + Diphosphate  (cytosol)
   Genes: k141_25_14
   MetaNetX MNXR97156

29. Phosphatidylglycerol synthase (n-C14:1)
   CDP-1,2-ditetradec-7-enoylglycerol + Glycerol 3-phosphate => CMP + H+ + Phosphatidylglycerophosphate (ditetradec-7-enoyl, n-C14:1)  (cytosol)
   MetaNetX MNXR102591

30. Phosphatidylglycerol phosphate phosphatase (n-C14:1)
   H2O + Phosphatidylglycerophosphate (ditetradec-7-enoyl, n-C14:1) => Phosphatidylglycerol (ditetradec-7-enoyl, n-C14:1) + Phosphate  (cytosol)
   Genes: k141_15_47
   MetaNetX MNXR102562

31. Phosphatidylserine syntase (n-C14:1)
   CDP-1,2-ditetradec-7-enoylglycerol + L-Serine => CMP + H+ + Phosphatidylserine (ditetradec-7-enoyl, n-C14:1)  (cytosol)
   Genes: k141_62_45
   MetaNetX MNXR103268

32. Phosphatidylserine decarboxylase (n-C14:1)
   H+ + Phosphatidylserine (ditetradec-7-enoyl, n-C14:1) => CO2 + Phosphatidylethanolamine (ditetradec-7-enoyl, n-C14:1)  (cytosol)
   Genes: k141_62_46
   MetaNetX MNXR103231

33. Diacylglycerol kinase (n-C16:0), EC 2.7.1.107
   1,2-Diacyl-sn-glycerol (dihexadecanoyl, n-C16:0) + ATP => ADP + H+ + 1,2-dihexadecanoyl-sn-glycerol 3-phosphate  (cytosol)
   Genes: k141_23_43 or k141_29_71
   MetaNetX MNXR97094

34. CDP-diacylglycerol synthetase (n-C16:0), EC 2.7.7.41
   CTP + H+ + 1,2-dihexadecanoyl-sn-glycerol 3-phosphate => CDP-1,2-dihexadecanoylglycerol + Diphosphate  (cytosol)
   Genes: k141_25_14
   MetaNetX MNXR97157

35. Phosphatidylglycerol synthase (n-C16:0), EC 2.7.8.5
   CDP-1,2-dihexadecanoylglycerol + Glycerol 3-phosphate => CMP + H+ + Phosphatidylglycerophosphate (dihexadecanoyl, n-C16:0)  (cytosol)
   Genes: k141_15_49
   MetaNetX MNXR102592

36. Phosphatidylglycerol phosphate phosphatase (n-C16:0), EC 3.1.3.27
   H2O + Phosphatidylglycerophosphate (dihexadecanoyl, n-C16:0) => Phosphatidylglycerol (dihexadecanoyl, n-C16:0) + Phosphate  (cytosol)
   Genes: k141_15_47 or k141_29_71
   MetaNetX MNXR102563

37. Cardiolipin synthase (n-C16:0)
   2 Phosphatidylglycerol (dihexadecanoyl, n-C16:0) <=> Cardiolipin (tetrahexadecanoyl, n-C16:0) + Glycerol  (cytosol)
   Genes: k141_62_67
   MetaNetX MNXR96784

38. Diacylglycerol kinase (n-C16:1)
   1,2-Diacyl-sn-glycerol (dihexadec-9-enoyl, n-C16:1) + ATP => ADP + H+ + 1,2-dihexadec-9-enoyl-sn-glycerol 3-phosphate  (cytosol)
   Genes: k141_23_43 or k141_29_71
   MetaNetX MNXR97097

39. CDP-diacylglycerol synthetase (n-C16:1), EC 2.7.7.41
   CTP + H+ + 1,2-dihexadec-9-enoyl-sn-glycerol 3-phosphate => CDP-1,2-dihexadec-9-enoylglycerol + Diphosphate  (cytosol)
   Genes: k141_25_14
   MetaNetX MNXR97159

40. Phosphatidylglycerol synthase (n-C16:1), EC 2.7.8.5
   CDP-1,2-dihexadec-9-enoylglycerol + Glycerol 3-phosphate => CMP + H+ + Phosphatidylglycerophosphate (dihexadec-9-enoyl, n-C16:1)  (cytosol)
   MetaNetX MNXR102594

41. Phosphatidylglycerol phosphate phosphatase (n-C16:1), EC 3.1.3.27
   H2O + Phosphatidylglycerophosphate (dihexadec-9-enoyl, n-C16:1) => Phosphatidylglycerol (dihexadec-9-enoyl, n-C16:1) + Phosphate  (cytosol)
   Genes: k141_15_47
   MetaNetX MNXR102565

42. Phosphatidylserine syntase (n-C16:1), EC 2.7.8.8
   CDP-1,2-dihexadec-9-enoylglycerol + L-Serine => CMP + H+ + Phosphatidylserine (dihexadec-9-enoyl, n-C16:1)  (cytosol)
   Genes: k141_62_45
   MetaNetX MNXR103270

43. Phosphatidylserine decarboxylase (n-C16:1), EC 4.1.1.65
   H+ + Phosphatidylserine (dihexadec-9-enoyl, n-C16:1) => CO2 + Phosphatidylethanolamine (dihexadec-9enoyl, n-C16:1)  (cytosol)
   Genes: k141_62_46
   MetaNetX MNXR103233

44. Diacylglycerol kinase (n-C18:0)
   1,2-Diacyl-sn-glycerol (dioctadecanoyl, n-C18:0) + ATP => ADP + H+ + 1,2-dioctadecanoyl-sn-glycerol 3-phosphate  (cytosol)
   Genes: k141_23_43 or k141_29_71
   MetaNetX MNXR97098

45. CDP-diacylglycerol synthetase (n-C18:0), EC 2.7.7.41
   CTP + H+ + 1,2-dioctadecanoyl-sn-glycerol 3-phosphate => CDP-1,2-dioctadecanoylglycerol + Diphosphate  (cytosol)
   Genes: k141_25_14
   MetaNetX MNXR97160

46. Phosphatidylglycerol synthase (n-C18:0), EC 2.7.8.5
   CDP-1,2-dioctadecanoylglycerol + Glycerol 3-phosphate => CMP + H+ + Phosphatidylglycerophosphate (dioctadecanoyl, n-C18:0)  (cytosol)
   MetaNetX MNXR102595

47. Phosphatidylglycerol phosphate phosphatase (n-C18:0), EC 3.1.3.27
   H2O + Phosphatidylglycerophosphate (dioctadecanoyl, n-C18:0) => Phosphatidylglycerol (dioctadecanoyl, n-C18:0) + Phosphate  (cytosol)
   Genes: k141_15_47
   MetaNetX MNXR102566

48. Diacylglycerol kinase (n-C18:1)
   1,2-Diacyl-sn-glycerol (dioctadec-11-enoyl, n-C18:1) + ATP => ADP + H+ + 1,2-dioctadec-11-enoyl-sn-glycerol 3-phosphate  (cytosol)
   Genes: k141_23_43 or k141_29_71
   MetaNetX MNXR97100

49. CDP-diacylglycerol synthetase (n-C18:1), EC 2.7.7.41
   CTP + H+ + 1,2-dioctadec-11-enoyl-sn-glycerol 3-phosphate => CDP-1,2-dioctadec-11-enoylglycerol + Diphosphate  (cytosol)
   Genes: k141_25_14
   MetaNetX MNXR97161

50. Phosphatidylglycerol synthase (n-C18:1), EC 2.7.8.5
   CDP-1,2-dioctadec-11-enoylglycerol + Glycerol 3-phosphate => CMP + H+ + Phosphatidylglycerophosphate (dioctadec-11-enoyl, n-C18:1)  (cytosol)
   MetaNetX MNXR102596

51. Phosphatidylglycerol phosphate phosphatase (n-C18:1), EC 3.1.3.27
   H2O + Phosphatidylglycerophosphate (dioctadec-11-enoyl, n-C18:1) => Phosphatidylglycerol (dioctadec-11-enoyl, n-C18:1) + Phosphate  (cytosol)
   Genes: k141_15_47
   MetaNetX MNXR102567

52. Glycerol 3 phosphate dehydrogenase  NAD, EC 1.1.1.8, 1.1.1.94
   Dihydroxyacetone phosphate + H+ + NADH <=> Glycerol 3-phosphate + NAD+  (cytosol)
   Genes: k141_33_286 or k141_41_134
   Rhea 11092, 11093; KEGG R00842; MetaNetX MNXR99876

53. Glycerol-3-phosphate acyltransferase (C12:0), EC 2.3.1.15
   Dodecanoyl-ACP (n-C12:0ACP) + Glycerol 3-phosphate => 1-dodecanoyl-sn-glycerol 3-phosphate + Acyl carrier protein  (cytosol)
   Genes: k141_141_151
   MetaNetX MNXR99854

54. Glycerol-3-phosphate acyltransferase (C14:1), EC 2.3.1.15
   Glycerol 3-phosphate + Cis-tetradec-7-enoyl-[acyl-carrier protein] (n-C14:1) => 1-tetradec-7-enoyl-sn-glycerol 3-phosphate + Acyl carrier protein  (cytosol)
   Genes: k141_141_151
   MetaNetX MNXR99856

55. 1-tetradec-7-enoyl-sn-glycerol 3-phosphate O-acyltransferase (n-C14:1), EC 2.3.1.51
   1-tetradec-7-enoyl-sn-glycerol 3-phosphate + Cis-tetradec-7-enoyl-[acyl-carrier protein] (n-C14:1) => Acyl carrier protein + 1,2-ditetradec-7-enoyl-sn-glycerol 3-phosphate  (cytosol)
   Genes: k141_10_79
   MetaNetX MNXR95560

56. Glycerol-3-phosphate acyltransferase (C16:1), EC 2.3.1.15
   Glycerol 3-phosphate + Cis-hexadec-9-enoyl-[acyl-carrier protein] (n-C16:1) => 1-hexadec-9-enoyl-sn-glycerol 3-phosphate + Acyl carrier protein  (cytosol)
   Genes: k141_141_151
   MetaNetX MNXR99859

57. 1-hexadec-7-enoyl-sn-glycerol 3-phosphate O-acyltransferase (n-C16:1), EC 2.3.1.51
   1-hexadec-9-enoyl-sn-glycerol 3-phosphate + Cis-hexadec-9-enoyl-[acyl-carrier protein] (n-C16:1) => Acyl carrier protein + 1,2-dihexadec-9-enoyl-sn-glycerol 3-phosphate  (cytosol)
   Genes: k141_10_79
   MetaNetX MNXR95564

58. Lysophospholipase L2 (2-acylglycerophosphoethanolamine, n-C12:0)
   2-Acyl-sn-glycero-3-phosphoethanolamine (n-C12:0) + H2O => Dodecanoate (n-C12:0) + Sn-Glycero-3-phosphoethanolamine + H+  (cytosol)
   MetaNetX MNXR101183

59. 2-acyl-glycerophospho-ethanolamine acyltransferase (n-C12:0)
   2-Acyl-sn-glycero-3-phosphoethanolamine (n-C12:0) + ATP + Dodecanoate (n-C12:0) => AMP + Phosphatidylethanolamine (didodecanoyl, n-C12:0) + Diphosphate  (cytosol)
   Genes: k141_23_57 or k141_33_333
   MetaNetX MNXR94757

60. 2-acyl-glycerophospho-glycerol acyltransferase (n-C12:0)
   2-Acyl-sn-glycero-3-phosphoglycerol (n-C12:0) + ATP + Dodecanoate (n-C12:0) => AMP + Phosphatidylglycerol (didodecanoyl, n-C12:0) + Diphosphate  (cytosol)
   Genes: k141_23_57 or k141_33_333
   MetaNetX MNXR94771

61. Glycerophosphodiester phosphodiesterase (Glycerophosphoethanolamine), EC 3.1.4.2, 3.1.4.46
   Sn-Glycero-3-phosphoethanolamine + H2O => Ethanolamine + Glycerol 3-phosphate + H+  (cytosol)
   Genes: k141_29_62 or k141_34_35
   Rhea 29319, 29320; KEGG R01470; MetaNetX MNXR100411

62. Lysophospholipase L2 (2-acylglycerophosphoethanolamine, n-C14:1)
   2-Acyl-sn-glycero-3-phosphoethanolamine (n-C14:1) + H2O => Sn-Glycero-3-phosphoethanolamine + H+ + Tetradecenoate (n-C14:1)  (cytosol)
   MetaNetX MNXR101185

63. Lysophospholipase L2 (2-acylglycerophosphoethanolamine, n-C16:1)
   2-Acyl-sn-glycero-3-phosphoethanolamine (n-C16:1) + H2O => Sn-Glycero-3-phosphoethanolamine + H+ + Hexadecenoate (n-C16:1)  (cytosol)
   MetaNetX MNXR101187

64. Lysophospholipase L2 (2-acylglycerophosphoglycerol, n-C12:0)
   2-Acyl-sn-glycero-3-phosphoglycerol (n-C12:0) + H2O => Dodecanoate (n-C12:0) + Glycerophosphoglycerol + H+  (cytosol)
   MetaNetX MNXR101190

65. Glycerophosphodiester phosphodiesterase (Glycerophosphoglycerol), EC 3.1.4.46
   Glycerophosphoglycerol + H2O => Glycerol 3-phosphate + Glycerol + H+  (cytosol)
   Genes: k141_29_62 or k141_34_35
   MetaNetX MNXR100413

66. Phosphatidylglycerol phosphate phosphatase (periplasm, n-C14:0), EC 3.1.3.27
   H2O + Phosphatidylglycerophosphate (didodecanoyl, n-C12:0) => Phosphatidylglycerol (didodecanoyl, n-C12:0) + Phosphate  (periplasm)
   Genes: k141_15_47
   MetaNetX MNXR102560

67. Cardiolipin synthase (periplasmic, n-C12:0)
   2 Phosphatidylglycerol (didodecanoyl, n-C12:0) <=> Cardiolipin (tetradodecanoyl, n-C12:0) + Glycerol  (periplasm)
   Genes: k141_33_241 or k141_62_67
   MetaNetX MNXR96781

68. Cardiolipin hydrolase (periplasm, n-C12:0)
   Cardiolipin (tetradodecanoyl, n-C12:0) + H2O => H+ + 1,2-didodecanoyl-sn-glycerol 3-phosphate + Phosphatidylglycerol (didodecanoyl, n-C12:0)  (periplasm)
   MetaNetX MNXR96774

69. Phosphatidate phosphatase (periplasmic, n-C12:0)
   H2O + 1,2-didodecanoyl-sn-glycerol 3-phosphate => 1,2-Diacyl-sn-glycerol (didodecanoyl, n-C12:0) + Phosphate  (periplasm)
   MetaNetX MNXR102347

70. Phospholipase A1 (phosphatidylglycerol, n-C12:0) (periplasm)
   H2O + Phosphatidylglycerol (didodecanoyl, n-C12:0) => 2-Acyl-sn-glycero-3-phosphoglycerol (n-C12:0) + Dodecanoate (n-C12:0) + H+  (periplasm)
   MetaNetX MNXR102981

71. Cardiolipin synthase (periplasmic, n-C14:0)
   2 Phosphatidylglycerol (ditetradecanoyl, n-C14:0) <=> Cardiolipin (tetratetradecanoyl, n-C14:0) + Glycerol  (periplasm)
   Genes: k141_33_241 or k141_62_67
   MetaNetX MNXR96782

72. Cardiolipin hydrolase (periplasm, n-C14:0)
   Cardiolipin (tetratetradecanoyl, n-C14:0) + H2O => H+ + 1,2-ditetradecanoyl-sn-glycerol 3-phosphate + Phosphatidylglycerol (ditetradecanoyl, n-C14:0)  (periplasm)
   MetaNetX MNXR96775

73. Phosphatidate phosphatase (periplasmic, n-C14:0)
   H2O + 1,2-ditetradecanoyl-sn-glycerol 3-phosphate => 1,2-Diacyl-sn-glycerol (ditetradecanoyl, n-C14:0) + Phosphate  (periplasm)
   MetaNetX MNXR102348

74. Cardiolipin synthase (periplasmic, n-C14:1)
   2 Phosphatidylglycerol (ditetradec-7-enoyl, n-C14:1) <=> Cardiolipin (tetratetradec-7-enoyl, n-C14:1) + Glycerol  (periplasm)
   Genes: k141_33_241 or k141_62_67
   MetaNetX MNXR96783

75. Cardiolipin hydrolase (periplasm, n-C14:1)
   Cardiolipin (tetratetradec-7-enoyl, n-C14:1) + H2O => H+ + 1,2-ditetradec-7-enoyl-sn-glycerol 3-phosphate + Phosphatidylglycerol (ditetradec-7-enoyl, n-C14:1)  (periplasm)
   MetaNetX MNXR96776

76. Phosphatidate phosphatase (periplasmic, n-C14:1)
   H2O + 1,2-ditetradec-7-enoyl-sn-glycerol 3-phosphate => 1,2-Diacyl-sn-glycerol (ditetradec-7-enoyl, n-C14:1) + Phosphate  (periplasm)
   MetaNetX MNXR102349

77. Phospholipase A1 (phosphatidylglycerol, n-C14:1) (periplasm)
   H2O + Phosphatidylglycerol (ditetradec-7-enoyl, n-C14:1) => 2-Acyl-sn-glycero-3-phosphoglycerol (n-C14:1) + H+ + Tetradecenoate (n-C14:1)  (periplasm)
   MetaNetX MNXR102983

78. Cardiolipin synthase (periplasmic, n-C16:0)
   2 Phosphatidylglycerol (dihexadecanoyl, n-C16:0) <=> Cardiolipin (tetrahexadecanoyl, n-C16:0) + Glycerol  (periplasm)
   Genes: k141_33_241 or k141_62_67
   MetaNetX MNXR96784

79. Cardiolipin hydrolase (periplasm, n-C16:0)
   Cardiolipin (tetrahexadecanoyl, n-C16:0) + H2O => H+ + 1,2-dihexadecanoyl-sn-glycerol 3-phosphate + Phosphatidylglycerol (dihexadecanoyl, n-C16:0)  (periplasm)
   MetaNetX MNXR96777

80. Phosphatidate phosphatase (periplasmic, n-C16:0), EC 3.1.3.4
   H2O + 1,2-dihexadecanoyl-sn-glycerol 3-phosphate => 1,2-Diacyl-sn-glycerol (dihexadecanoyl, n-C16:0) + Phosphate  (periplasm)
   MetaNetX MNXR102350

81. Cardiolipin synthase (periplasmic, n-C16:1)
   2 Phosphatidylglycerol (dihexadec-9-enoyl, n-C16:1) <=> Cardiolipin (tetrahexadec-9-enoyl, n-C16:1) + Glycerol  (periplasm)
   Genes: k141_33_241 or k141_62_67
   MetaNetX MNXR96786

82. Cardiolipin hydrolase (periplasm, n-C16:1)
   Cardiolipin (tetrahexadec-9-enoyl, n-C16:1) + H2O => H+ + 1,2-dihexadec-9-enoyl-sn-glycerol 3-phosphate + Phosphatidylglycerol (dihexadec-9-enoyl, n-C16:1)  (periplasm)
   MetaNetX MNXR96778

83. Phosphatidate phosphatase (periplasmic, n-C16:1)
   H2O + 1,2-dihexadec-9-enoyl-sn-glycerol 3-phosphate => 1,2-Diacyl-sn-glycerol (dihexadec-9-enoyl, n-C16:1) + Phosphate  (periplasm)
   MetaNetX MNXR102353

84. Phospholipase A1 (phosphatidylglycerol, n-C16:1) (periplasm)
   H2O + Phosphatidylglycerol (dihexadec-9-enoyl, n-C16:1) => 2-Acyl-sn-glycero-3-phosphoglycerol (n-C16:1) + H+ + Hexadecenoate (n-C16:1)  (periplasm)
   MetaNetX MNXR102985

85. Cardiolipin synthase (periplasmic, n-C18:0)
   2 Phosphatidylglycerol (dioctadecanoyl, n-C18:0) <=> Cardiolipin (tetraoctadecanoyl, n-C18:0) + Glycerol  (periplasm)
   Genes: k141_33_241 or k141_62_67
   MetaNetX MNXR96787

86. Cardiolipin hydrolase (periplasm, n-C18:0)
   Cardiolipin (tetraoctadecanoyl, n-C18:0) + H2O => H+ + 1,2-dioctadecanoyl-sn-glycerol 3-phosphate + Phosphatidylglycerol (dioctadecanoyl, n-C18:0)  (periplasm)
   MetaNetX MNXR96779

87. Phosphatidate phosphatase (periplasmic, n-C18:0)
   H2O + 1,2-dioctadecanoyl-sn-glycerol 3-phosphate => 1,2-Diacyl-sn-glycerol (dioctadecanoyl, n-C18:0) + Phosphate  (periplasm)
   MetaNetX MNXR102354

88. Cardiolipin synthase (periplasmic, n-C18:1)
   2 Phosphatidylglycerol (dioctadec-11-enoyl, n-C18:1) <=> Cardiolipin (tetraoctadec-11-enoyl, n-C18:1) + Glycerol  (periplasm)
   Genes: k141_33_241 or k141_62_67
   MetaNetX MNXR96788

89. Cardiolipin hydrolase (periplasm, n-C18:1)
   Cardiolipin (tetraoctadec-11-enoyl, n-C18:1) + H2O => H+ + 1,2-dioctadec-11-enoyl-sn-glycerol 3-phosphate + Phosphatidylglycerol (dioctadec-11-enoyl, n-C18:1)  (periplasm)
   MetaNetX MNXR96780

90. Phosphatidate phosphatase (periplasmic, n-C18:1)
   H2O + 1,2-dioctadec-11-enoyl-sn-glycerol 3-phosphate => 1,2-Diacyl-sn-glycerol (dioctadec-11-enoyl, n-C18:1) + Phosphate  (periplasm)
   MetaNetX MNXR102356

91. Phospholipase A1 (phosphatidylglycerol, n-C18:1) (periplasm)
   H2O + Phosphatidylglycerol (dioctadec-11-enoyl, n-C18:1) => 2-Acyl-sn-glycero-3-phosphoglycerol (n-C18:1) + H+ + Octadecenoate (n-C18:1)  (periplasm)
   MetaNetX MNXR102987

92. Phosphatidylglycerol phosphate phosphatase (periplasm, n-C14:0)
   H2O + Phosphatidylglycerophosphate (ditetradecanoyl, n-C14:0) => Phosphatidylglycerol (ditetradecanoyl, n-C14:0) + Phosphate  (periplasm)
   Genes: k141_15_47
   MetaNetX MNXR102561

93. Phosphatidylglycerol phosphate phosphatase (periplasm, n-C14:1)
   H2O + Phosphatidylglycerophosphate (ditetradec-7-enoyl, n-C14:1) => Phosphatidylglycerol (ditetradec-7-enoyl, n-C14:1) + Phosphate  (periplasm)
   Genes: k141_15_47
   MetaNetX MNXR102562

94. Phosphatidylglycerol phosphate phosphatase (periplasm, n-C16:0), EC 3.1.3.27
   H2O + Phosphatidylglycerophosphate (dihexadecanoyl, n-C16:0) => Phosphatidylglycerol (dihexadecanoyl, n-C16:0) + Phosphate  (periplasm)
   Genes: k141_15_47
   MetaNetX MNXR102563

95. Phosphatidylglycerol phosphate phosphatase (periplasm, n-C16:1), EC 3.1.3.27
   H2O + Phosphatidylglycerophosphate (dihexadec-9-enoyl, n-C16:1) => Phosphatidylglycerol (dihexadec-9-enoyl, n-C16:1) + Phosphate  (periplasm)
   Genes: k141_15_47
   MetaNetX MNXR102565

96. Phosphatidylglycerol phosphate phosphatase (periplasm, n-C18:0), EC 3.1.3.27
   H2O + Phosphatidylglycerophosphate (dioctadecanoyl, n-C18:0) => Phosphatidylglycerol (dioctadecanoyl, n-C18:0) + Phosphate  (periplasm)
   Genes: k141_15_47
   MetaNetX MNXR102566

97. Phosphatidylglycerol phosphate phosphatase (periplasm, n-C18:1), EC 3.1.3.27
   H2O + Phosphatidylglycerophosphate (dioctadec-11-enoyl, n-C18:1) => Phosphatidylglycerol (dioctadec-11-enoyl, n-C18:1) + Phosphate  (periplasm)
   Genes: k141_15_47
   MetaNetX MNXR102567

98. Phospholipase A1 (phosphatidylethanolamine, n-C12:0) (periplasm)
   H2O + Phosphatidylethanolamine (didodecanoyl, n-C12:0) => 2-Acyl-sn-glycero-3-phosphoethanolamine (n-C12:0) + Dodecanoate (n-C12:0) + H+  (periplasm)
   MetaNetX MNXR102974

99. Phospholipase A1 (phosphatidylethanolamine, n-C14:0) (periplasm)
   H2O + Phosphatidylethanolamine (ditetradecanoyl, n-C14:0) => 2-Acyl-sn-glycero-3-phosphoethanolamine (n-C14:0) + H+ + Tetradecanoate (n-C14:0)  (periplasm)
   MetaNetX MNXR102975

100. Phospholipase A1 (phosphatidylethanolamine, n-C14:1) (periplasm)
   H2O + Phosphatidylethanolamine (ditetradec-7-enoyl, n-C14:1) => 2-Acyl-sn-glycero-3-phosphoethanolamine (n-C14:1) + H+ + Tetradecenoate (n-C14:1)  (periplasm)
   MetaNetX MNXR102976

101. Phospholipase A1 (phosphatidylethanolamine, n-C16:0) (periplasm), EC 3.1.1.32
   H2O + Phosphatidylethanolamine (dihexadecanoyl, n-C16:0) => 2-Acyl-sn-glycero-3-phosphoethanolamine (n-C16:0) + H+ + Hexadecanoate (n-C16:0)  (periplasm)
   MetaNetX MNXR102977

102. Phospholipase A1 (phosphatidylethanolamine, n-C16:1) (periplasm)
   H2O + Phosphatidylethanolamine (dihexadec-9enoyl, n-C16:1) => 2-Acyl-sn-glycero-3-phosphoethanolamine (n-C16:1) + H+ + Hexadecenoate (n-C16:1)  (periplasm)
   MetaNetX MNXR102978

103. Phospholipase A1 (phosphatidylethanolamine, n-C18:0) (periplasm), EC 3.1.1.32
   H2O + Phosphatidylethanolamine (dioctadecanoyl, n-C18:0) => 2-Acyl-sn-glycero-3-phosphoethanolamine (n-C18:0) + H+ + Octadecanoate (n-C18:0)  (periplasm)
   MetaNetX MNXR102979

104. Phospholipase A1 (phosphatidylethanolamine, n-C18:1) (periplasm)
   H2O + Phosphatidylethanolamine (dioctadec-11-enoyl, n-C18:1) => 2-Acyl-sn-glycero-3-phosphoethanolamine (n-C18:1) + H+ + Octadecenoate (n-C18:1)  (periplasm)
   MetaNetX MNXR102980

Genes: k141_23_57, k141_33_333, k141_141_151, k141_10_79, k141_33_241, k141_62_67, k141_23_43, k141_29_71, k141_25_14, k141_33_286, k141_41_134, k141_29_62, k141_34_35, k141_15_47, k141_15_49, k141_62_46, k141_62_45

Subsystem: Glycerophospholipid metabolism